Pyruvate metabolism in Taylorella equigenitalis 14/56
Subsystem of Path2Models BMID000000142279, a genome-scale metabolic model of Taylorella equigenitalis 14/56. It holds 23 reactions and 24 genes.
The model assigns no subsystems; reactions are grouped by the KEGG pathway of their KEGG reaction, so a group may be only a fragment of its pathway. Arrows are two-way because the pipeline did not curate directions.

- H(+) + acetate + ATP <-> diphosphate(3-) + acetyl AMP in the intracellular. ATP:acetate adenylyltransferase (EC 6.2.1.1), encoded by KUK_0449.
- H(+) + AMP + acetyl-CoA(4-) <-> CoA + acetyl AMP in the intracellular. acetyl adenylate:CoA acetyltransferase (EC 6.2.1.1), encoded by KUK_0449.
- H(+) + malonyl-CoA(5-) + ADP + phosphate <-> acetyl-CoA(4-) + ATP + bicarbonate in the intracellular. Acetyl-CoA:carbon-dioxide ligase (ADP-forming) (EC 6.4.1.2), encoded by KUK_0066 or KUK_0275 or KUK_0276 or KUK_0467.
- dihydrolipoylprotein + acetyl-CoA(4-) <-> CoA + [Dihydrolipoyllysine-residue acetyltransferase] S-acetyldihydrolipoyllysine in the intracellular. acetyl-CoA:enzyme N6-(dihydrolipoyl)lysine S-acetyltransferase (EC 2.3.1.12), encoded by KUK_0620 or KUK_0572 or KUK_0619 or KUK_0621.
- H(+) + [Dihydrolipoyllysine-residue acetyltransferase] S-acetyldihydrolipoyllysine + Thiamine diphosphate <-> 2-Hydroxyethyl-ThPP + Enzyme N6-(lipoyl)lysine in the intracellular. R03270 (EC 1.2.4.1), encoded by KUK_0619 or KUK_0572 or KUK_0620 or KUK_0621.
- H(+) + H(+) + pyruvate + Thiamine diphosphate <-> CO(2) + 2-Hydroxyethyl-ThPP in the intracellular. pyruvate:thiamin diphosphate acetaldehydetransferase (decarboxylating) (EC 1.2.4.1, 2.2.1.6, 4.1.1.1), encoded by KUK_0619 or KUK_0173 or KUK_0174 or KUK_0572 or KUK_0620 or KUK_0621.
- CO(2) + pyruvate + NADPH <-> NADP(+) + (S)-malate in the intracellular. (S)-Malate:NADP+ oxidoreductase(oxaloacetate-decarboxylating) (EC 1.1.1.38, 1.1.1.39, 1.1.1.40, 4.1.1.3), encoded by KUK_0569.
- H2O + fumarate(2-) <-> (S)-malate in the intracellular. (S)-malate hydro-lyase (fumarate-forming) (EC 4.2.1.2), encoded by KUK_0125.
- H(+) + NADH(2-) + oxaloacetate <-> NAD(+) + (S)-malate in the intracellular. (S)-malate:NAD+ oxidoreductase (EC 1.1.1.299, 1.1.1.37, 1.1.1.38), encoded by KUK_1306.
- NAD(+) + (S)-malate <-> NADH(2-) + CO(2) + pyruvate in the intracellular. (S)-malate:NAD+ oxidoreductase (decarboxylating) (EC 1.1.1.38, 1.1.1.39, 1.1.1.40, 4.1.1.3), encoded by KUK_0569.
- H(+) + CO(2) + reduced ferredoxin + acetyl-CoA(4-) <-> CoA + oxidized ferredoxin + pyruvate in the intracellular. pyruvate:ferredoxin 2-oxidoreductase (CoA-acetylating) (EC 1.2.7.-, 1.2.7.1), encoded by KUK_0572 or KUK_0619 or KUK_0620 or KUK_0621.
- H2O + pyruvate + ATP <-> 2 H(+) + AMP + phosphoenolpyruvate + phosphate in the intracellular. ATP:pyruvate,water phosphotransferase (EC 2.7.9.2), encoded by KUK_0650.
- pyruvate + ATP <-> H(+) + ADP + phosphoenolpyruvate in the intracellular. ATP:pyruvate 2-O-phosphotransferase (EC 2.7.1.40), encoded by KUK_1254 or KUK_0650.
- pyruvate + ribonucleoside triphosphate <-> ribonucleoside diphosphate + phosphoenolpyruvate in the intracellular. NTP:pyruvate O2-phosphotransferase (EC 2.7.1.40), encoded by KUK_0650.
- 2 H(+) + pyruvate + 2 ferrocytochrome c <-> (S)-lactate + 2 ferricytochrome c in the intracellular. (S)-Lactate:ferricytochrome-c 2-oxidoreductase (EC 1.1.2.3), encoded by KUK_0535.
- H(+) + NADH(2-) + pyruvate <-> (S)-lactate + NAD(+) in the intracellular. (S)-Lactate:NAD+ oxidoreductase (EC 1.1.1.27), encoded by KUK_0535.
- pyruvate + (S)-malate <-> (S)-lactate + oxaloacetate in the intracellular. (S)-Lactate:oxaloacetate oxidoreductase (EC 1.1.99.7), encoded by KUK_0535.
- H(+) + oxaloacetate + NADPH <-> NADP(+) + (S)-malate in the intracellular. (S)-malate:NADP+ oxidoreductase (EC 1.1.1.299, 1.1.1.82), encoded by KUK_1306.
- H(+) + NADH(2-) + Enzyme N6-(lipoyl)lysine <-> dihydrolipoylprotein + NAD(+) in the intracellular. enzyme N6-(dihydrolipoyl)lysine:NAD+ oxidoreductase (EC 1.8.1.4), encoded by KUK_0572 or KUK_0621 or KUK_0570 or KUK_0571 or KUK_0619 or KUK_0620.
- CoA + pyruvate <-> acetyl-CoA(4-) + formate in the intracellular. Acetyl-CoA:formate C-acetyltransferase (EC 1.97.1.4, 2.3.1.54), encoded by KUK_0572 or KUK_0619 or KUK_0620 or KUK_0621.
- H2O + acetyl-CoA(4-) + 3-methyl-2-oxobutanoate <-> H(+) + CoA + (2S)-2-isopropylmalate(2-) in the intracellular. acetyl-CoA:3-methyl-2-oxobutanoate C-acetyltransferase (thioester-hydrolysing, carboxymethyl-forming) (EC 2.3.3.13, 4.1.3.12), encoded by KUK_0894.
- CoA + acetate + ATP <-> acetyl-CoA(4-) + ADP + phosphate in the intracellular. Acetate:CoA ligase (ADP-forming) (EC 6.2.1.13), encoded by KUK_0449.
- succinate(2-) + Ubiquinone <-> Ubiquinol + fumarate(2-) in the intracellular. Succinate:ubiquinone oxidoreductase (EC 1.3.5.1), encoded by KUK_1302 or KUK_1303 or KUK_1304 or KUK_1305.

Genes: KUK_0619, KUK_0173, KUK_0174, KUK_0572, KUK_0620, KUK_0621, KUK_0570, KUK_0571, KUK_0125, KUK_1306, KUK_0894, KUK_0650, KUK_0569, KUK_0535, KUK_0449, KUK_0066, KUK_0275, KUK_0276, KUK_0467, KUK_1254, KUK_1302, KUK_1303, KUK_1304, KUK_1305